Pathway: Biosynthesis of secondary metabolites - Echinops telfairi (small Madagascar hedgehog) (part 2 of 3)
KEGG pathway etf01110
Organism: Echinops telfairi (small Madagascar hedgehog) (Eukaryotes > Animals > Mammals > other Eutheria)
Projected from a reference pathway through KEGG orthologs, so not all of it need apply to this organism.

Further reactions
  Oxaloacetate <=> Phosphoenolpyruvate. ITP + Oxaloacetate <=> IDP + Phosphoenolpyruvate + CO2 (R00726, EC 4.1.1.32). Catalysed by phosphoenolpyruvate carboxykinase (GTP): PCK2, PCK1.
  Sinapyl alcohol <=> Syringyl lignin (R03919, EC 1.11.1.7). Catalysed by peroxiredoxin 6: PRDX6 (101640805).
  3,4-Dihydroxy-L-phenylalanine <=> Dopamine. 3,4-Dihydroxy-L-phenylalanine <=> Dopamine + CO2 (R02080, EC 4.1.1.28). Catalysed by aromatic-L-amino-acid/L-tryptophan decarboxylase: DDC.
  Dopamine <=> 3,4-Dihydroxyphenylacetaldehyde. Dopamine + H2O + Oxygen <=> 3,4-Dihydroxyphenylacetaldehyde + Ammonia + Hydrogen peroxide (R04300, EC 1.4.3.21, 1.4.3.4). Catalysed by monoamine oxidase: MAOB (101652656), MAOA (101652973); primary-amine oxidase: 101638602, 101661324.
  L-Tyrosine <=> 3-(4-Hydroxyphenyl)pyruvate. L-Tyrosine + H2O + Oxygen <=> 3-(4-Hydroxyphenyl)pyruvate + Ammonia + Hydrogen peroxide (R00729, EC 1.4.3.2). Catalysed by L-amino-acid oxidase: 101660188, 101663616, IL4I1 (123522011).
  L-Tyrosine <=> 3,4-Dihydroxy-L-phenylalanine. L-Tyrosine + Oxygen <=> 3,4-Dihydroxy-L-phenylalanine + H2O (R00731, EC 1.14.18.1). Catalysed by tyrosinase: TYR (101660164).
  L-Tyrosine <=> 3-(4-Hydroxyphenyl)pyruvate. L-Tyrosine + 2-Oxoglutarate <=> 3-(4-Hydroxyphenyl)pyruvate + L-Glutamate (R00734, EC 2.6.1.1, 2.6.1.5). Catalysed by tyrosine aminotransferase: TAT; aspartate aminotransferase, cytoplasmic: GOT1, GOT1L1.
  L-Tyrosine <=> Tyramine. L-Tyrosine <=> Tyramine + CO2 (R00736, EC 4.1.1.28). Catalysed by aromatic-L-amino-acid/L-tryptophan decarboxylase: DDC.
  Tyramine <=> Dopamine. Tyramine + Oxygen + NADH + H+ <=> Dopamine + NAD+ + H2O (R02383, EC 1.14.18.1). Catalysed by tyrosinase: TYR.
  L-Tyrosine <=> 3,4-Dihydroxy-L-phenylalanine. L-Tyrosine + Tetrahydrobiopterin + Oxygen <=> 3,4-Dihydroxy-L-phenylalanine + 4a-Hydroxytetrahydrobiopterin (R07212, EC 1.14.16.2). Catalysed by tyrosine 3-monooxygenase: TH (101642018).
  Coniferyl alcohol <=> Guaiacyl lignin (R02596, EC 1.11.1.7). Catalysed by peroxiredoxin 6: PRDX6.
  4-Coumaryl alcohol <=> p-Hydroxyphenyl lignin (R04007, EC 1.11.1.7). Catalysed by peroxiredoxin 6: PRDX6.
  Dimethylallyl diphosphate <=> tRNA containing 6-isopentenyladenosine. Dimethylallyl diphosphate + tRNA adenine <=> Diphosphate + tRNA containing 6-isopentenyladenosine (R01122, EC 2.5.1.75). Catalysed by tRNA dimethylallyltransferase: TRIT1 (101646579).
  Menaquinone <=> Menaquinol. Menaquinone + H+ + NADH <=> Menaquinol + NAD+ (R02964, EC 1.6.5.2). Catalysed by NAD(P)H dehydrogenase (quinone): NQO1 (101660239).
  Menaquinol <=> 2,3-Epoxymenaquinone. 2,3-Epoxymenaquinone + Gla protein + H2O <=> Menaquinol + Gla protein precursor + CO2 + Oxygen (R09991, EC 4.1.1.90). Catalysed by vitamin K-dependent gamma-carboxylase: GGCX (101638327).
  Menaquinone <=> 2,3-Epoxymenaquinone. 2,3-Epoxymenaquinone + Dithiothreitol <=> Menaquinone + Oxidized dithiothreitol + H2O (R09992, EC 1.17.4.4). Catalysed by vitamin-K-epoxide reductase (warfarin-sensitive): VKORC1L1 (101652401), VKORC1 (101659528).
  Phylloquinol <=> Phylloquinone. Phylloquinone + NADH + H+ <=> Phylloquinol + NAD+ (R03816, EC 1.6.5.2). Catalysed by NAD(P)H dehydrogenase (quinone): NQO1.
  Phylloquinone <=> Vitamin K1 epoxide. Phylloquinone + Oxidized dithiothreitol + H2O <=> Vitamin K1 epoxide + Dithiothreitol (R03511, EC 1.17.4.4). Catalysed by vitamin-K-epoxide reductase (warfarin-sensitive): VKORC1L1, VKORC1.
  Phylloquinol <=> Vitamin K1 epoxide. Gla protein + Vitamin K1 epoxide + H2O <=> Gla protein precursor + Phylloquinol + CO2 + Oxygen (R05144, EC 4.1.1.90). Catalysed by vitamin K-dependent gamma-carboxylase: GGCX.
  L-Histidine <=> Histamine. L-Histidine <=> Histamine + CO2 (R01167, EC 4.1.1.22). Catalysed by histidine decarboxylase: HDC (101659637).
  2-Oxoglutarate <=> Succinyl-CoA. 2-Oxoglutarate + CoA + NAD+ <=> Succinyl-CoA + CO2 + NADH + H+ (R08549, EC 1.2.1.105). Catalysed by 2-oxoglutarate dehydrogenase E1 component: OGDH (101641316), OGDHL (101659487); dihydrolipoyl dehydrogenase: DLD; 2-oxoglutarate dehydrogenase E2 component (dihydrolipoamide succinyltransferase): DLST (101640012), 101649035.
  L-Glutamate <=> L-Glutamyl 5-phosphate. ATP + L-Glutamate <=> ADP + L-Glutamyl 5-phosphate (R00239, EC 2.7.2.11). Catalysed by delta-1-pyrroline-5-carboxylate synthetase: ALDH18A1 (101652374).
  L-Glutamate <=> N-Acetyl-L-glutamate. Acetyl-CoA + L-Glutamate <=> CoA + N-Acetyl-L-glutamate (R00259, EC 2.3.1.1). Catalysed by N-acetylglutamate synthase: NAGS (101639107).
  Uroporphyrinogen I <=> Coproporphyrinogen I. Uroporphyrinogen I <=> Coproporphyrinogen I + 4 CO2 (R04972, EC 4.1.1.37). Catalysed by uroporphyrinogen decarboxylase: UROD.
  Coproporphyrinogen III <=> Coproporphyrin III. Coproporphyrinogen III + 3 Oxygen <=> Coproporphyrin III + 3 Hydrogen peroxide (R04178, EC 1.3.3.15). Catalysed by protoporphyrinogen/coproporphyrinogen III oxidase: PPOX.
  Heme <=> Biliverdin. Heme + 3 [Reduced NADPH---hemoprotein reductase] + 3 Oxygen <=> Biliverdin + CO + Fe2+ + 3 [Oxidized NADPH---hemoprotein reductase] + 3 H2O (R00311, EC 1.14.14.18). Catalysed by heme oxygenase 1: HMOX1 (101642332); heme oxygenase 2: HMOX2 (101663622).
  Heme <=> Heme O. Heme + H2O + trans,trans-Farnesyl diphosphate <=> Heme O + Diphosphate (R07411, EC 2.5.1.141). Catalysed by heme o synthase: 101651740.
  Heme O <=> Heme A. Heme O + H2O + 2 Acceptor <=> Heme A + 2 Reduced acceptor (R07412, EC 1.17.99.9). Catalysed by heme a synthase: COX15 (101640462).
  3-Phospho-D-glycerate <=> 3-Phospho-D-glyceroyl phosphate. ATP + 3-Phospho-D-glycerate <=> ADP + 3-Phospho-D-glyceroyl phosphate (R01512, EC 2.7.2.3). Catalysed by phosphoglycerate kinase: PGK2 (101645446), 101646663, PGK1 (101655328), 123522566.
  3-Phospho-D-glycerate <=> 3-Phosphonooxypyruvate. 3-Phospho-D-glycerate + NAD+ <=> 3-Phosphonooxypyruvate + NADH + H+ (R01513, EC 1.1.1.95). Catalysed by D-3-phosphoglycerate dehydrogenase / 2-oxoglutarate reductase: PHGDH (101663979).
  L-Serine <=> Pyruvate. L-Serine <=> Pyruvate + Ammonia (R00220, EC 4.3.1.17, 4.3.1.19). Catalysed by L-serine/L-threonine ammonia-lyase: SDS (101646173), SDSL (101646493).
  L-Serine <=> O-Phospho-L-serine. O-Phospho-L-serine + H2O <=> L-Serine + Orthophosphate (R00582, EC 3.1.3.3). Catalysed by phosphoserine phosphatase: PSPH (101638279).
  O-Phospho-L-serine <=> 3-Phosphonooxypyruvate. O-Phospho-L-serine + 2-Oxoglutarate <=> 3-Phosphonooxypyruvate + L-Glutamate (R04173, EC 2.6.1.52). Catalysed by phosphoserine aminotransferase: PSAT1 (101655603).
  L-Serine <=> L-Cysteine. L-Serine + Hydrogen sulfide <=> L-Cysteine + H2O (R00891, EC 4.2.1.22). Catalysed by cystathionine beta-synthase: CBS (101645570).
  L-Serine <=> L-Cystathionine. L-Serine + L-Homocysteine <=> L-Cystathionine + H2O (R01290, EC 4.2.1.22). Catalysed by cystathionine beta-synthase: CBS.
  L-Cystathionine <=> L-Cysteine. L-Cystathionine + H2O <=> L-Cysteine + Ammonia + 2-Oxobutanoate (R01001, EC 4.4.1.1). Catalysed by cystathionine gamma-lyase: CTH (101657274).
  L-Cystathionine <=> L-Homocysteine. L-Cystathionine + H2O <=> L-Homocysteine + Ammonia + Pyruvate (R01286, EC 4.4.1.13). Catalysed by kynurenine---oxoglutarate transaminase / cysteine-S-conjugate beta-lyase / glutamine---phenylpyruvate transaminase: KYAT1 (101638721), KYAT3 (101663049).
  L-Homocysteine <=> L-Methionine. 5-Methyltetrahydrofolate + L-Homocysteine <=> Tetrahydrofolate + L-Methionine (R00946, EC 2.1.1.13). Catalysed by 5-methyltetrahydrofolate--homocysteine methyltransferase: MTR (101642893).
  2-Oxo-5-methylthiopentanoic acid <=> Homomethionine. 2-Oxo-5-methylthiopentanoic acid + L-Amino acid <=> Homomethionine + 2-Oxo acid (R08622, EC 2.6.1.-). Catalysed by branched-chain amino acid aminotransferase: BCAT2, BCAT1.
  L-Homocysteine <=> L-Methionine. Betaine + L-Homocysteine <=> N,N-Dimethylglycine + L-Methionine (R02821, EC 2.1.1.5). Catalysed by betaine-homocysteine S-methyltransferase: BHMT (101642241).
  L-Homocysteine <=> L-Methionine. S-Methyl-L-methionine + L-Homocysteine <=> 2 L-Methionine (R11063, EC 2.1.1.10). Catalysed by homocysteine S-methyltransferase: 101648464.
  D-Glycerate <=> 2-Phospho-D-glycerate. D-Glycerate + ATP <=> 2-Phospho-D-glycerate + ADP (R08572, EC 2.7.1.165). Catalysed by glycerate 2-kinase: GLYCTK (101648317).
  2-Phospho-D-glycerate <=> Phosphoenolpyruvate. 2-Phospho-D-glycerate <=> Phosphoenolpyruvate + H2O (R00658, EC 4.2.1.11). Catalysed by enolase 1/2/3: 101639097, ENO2 (101639427), ENO1 (101646897), 101647802, 101657438, 101663836, ENO3 (101664517), 123521537, 123521673; enolase 4: ENO4 (101650941).
  2-Phospho-D-glycerate <=> 3-Phospho-D-glycerate (R01518, EC 5.4.2.11). Catalysed by 2,3-bisphosphoglycerate-dependent phosphoglycerate mutase: PGAM2 (101644152), 101650832, PGAM1 (101654266), 101662326; bisphosphoglycerate/phosphoglycerate mutase: BPGM (101648579).
  Ammonia <=> L-Glutamine. L-Glutamine + H2O <=> L-Glutamate + Ammonia (R00256, EC 3.5.1.2, 6.3.5.5). Catalysed by glutaminase: GLS (101656356), GLS2 (101660654); carbamoyl-phosphate synthase / aspartate carbamoyltransferase / dihydroorotase: CAD.
  L-Proline <=> (S)-1-Pyrroline-5-carboxylate. L-Proline + NAD+ <=> (S)-1-Pyrroline-5-carboxylate + NADH + H+ (R01248, EC 1.5.1.2). Catalysed by pyrroline-5-carboxylate reductase: PYCR3 (101645676), 101647332, PYCR2 (101652161), PYCR1 (101661648).
  L-Proline <=> (S)-1-Pyrroline-5-carboxylate. L-Proline + NADP+ <=> (S)-1-Pyrroline-5-carboxylate + NADPH + H+ (R01251, EC 1.5.1.2). Catalysed by pyrroline-5-carboxylate reductase: PYCR3, 101647332, PYCR2, PYCR1.
  L-Proline <=> (S)-1-Pyrroline-5-carboxylate. L-Proline + Quinone <=> (S)-1-Pyrroline-5-carboxylate + Hydroquinone (R01253, EC 1.5.5.2). Catalysed by proline dehydrogenase: 101650834.
  ATP + Glycerol <=> ADP + sn-Glycerol 3-phosphate (R00847, EC 2.7.1.30). Catalysed by glycerol kinase: 101638462, GK (101639585), GK2 (101645082).
  ATP + Glycerone <=> ADP + Glycerone phosphate (R01011, EC 2.7.1.29). Catalysed by triose/dihydroxyacetone kinase / FAD-AMP lyase (cyclizing): TKFC (101647996).
  ADP <=> ATP. ATP + H2O <=> ADP + Orthophosphate (R00086, EC 3.6.1.15, 3.6.1.5, 3.6.1.-). Catalysed by adenosinetriphosphatase: ENTPD2 (101640428); apyrase: ENTPD3 (101647331), ENTPD1 (101657688), ENTPD8 (101662190); nucleoside-triphosphatase: NTPCR (101660179).
  ATP + 1-Acylglycerol <=> ADP + 1-Acyl-sn-glycerol 3-phosphate (R02757, EC 2.7.1.94). Catalysed by acylglycerol kinase: AGK (101656420).
  Links 1-Acylglycerol and Glycerol. 1-Acylglycerol + H2O <=> Glycerol + Fatty acid (R01351, EC 3.1.1.23). Catalysed by abhydrolase domain-containing protein 16A: ABHD16A (101657859).
  Links Glycerol and D-Glyceraldehyde. Glycerol + NAD+ <=> D-Glyceraldehyde + NADH + H+ (R01036, EC 1.1.1.21). Catalysed by aldehyde reductase: 101641743, 101642055, 101642371, 101643883, 101654145.
  Links D-Glyceraldehyde and D-Glycerate. D-Glyceraldehyde + NAD+ + H2O <=> D-Glycerate + NADH + H+ (R01752, EC 1.2.1.3). Catalysed by aldehyde dehydrogenase (NAD+): ALDH16A1, ALDH1B1, ALDH2, ALDH3A2; aldehyde dehydrogenase family 9 member A1: ALDH9A1; aldehyde dehydrogenase family 7 member A1: ALDH7A1.
  Links Glycerol and Triacylglycerol. Glycerol + Fatty acid <=> Triacylglycerol (R01350, EC 3.1.1.34). Catalysed by lipoprotein lipase: LPL (101645959).
  Links Triacylglycerol and 1,2-Diacyl-sn-glycerol. Triacylglycerol + H2O <=> 1,2-Diacyl-sn-glycerol + Fatty acid (R02250, EC 3.1.1.3). Catalysed by bile salt-stimulated lipase: CEL (101653909); patatin-like phospholipase domain-containing protein 3: PNPLA3 (101639613); pancreatic triacylglycerol lipase: 101639715; pancreatic lipase-related protein 1: PNLIPRP1 (101639391); pancreatic lipase-related protein 2: 101651864; pancreatic lipase-related protein 3: PNLIPRP3 (101652173); gastric triacylglycerol lipase: 101641920, 101642228; patatin-like phospholipase domain-containing protein 2: PNPLA2 (101649578); hepatic triacylglycerol lipase: LIPC (101643834); endothelial lipase: LIPG (101650846).
  1,2-Diacyl-sn-glycerol <=> Phosphatidate. Phosphatidate + H2O <=> 1,2-Diacyl-sn-glycerol + Orthophosphate (R02239, EC 3.1.3.4). Catalysed by phospholipid phosphatase: PLPP1 (101648040), PLPP3 (101648435), PLPP2 (101659589); phosphatidate phosphatase LPIN: LPIN2 (101638265), LPIN1 (101647462), LPIN3 (101651621); diacylglycerol diphosphate phosphatase / phosphatidate phosphatase: PLPP5 (101646926), PLPP4 (101658870).
  Phosphatidylserine <=> Phosphatidylethanolamine. Phosphatidylserine <=> Phosphatidylethanolamine + CO2 (R02055, EC 4.1.1.65). Catalysed by phosphatidylserine decarboxylase: PISD (101658543).
  Phosphatidylethanolamine <=> Phosphatidate. Phosphatidylethanolamine + H2O <=> Ethanolamine + Phosphatidate (R02051, EC 3.1.4.4). Catalysed by phospholipase D1/2: PLD1 (101646573), PLD2 (101662946); phospholipase D3/4: PLD4 (101643672), PLD3 (101644378).
  Phosphatidate <=> CDP-diacylglycerol. CTP + Phosphatidate <=> Diphosphate + CDP-diacylglycerol (R01799, EC 2.7.7.41). Catalysed by phosphatidate cytidylyltransferase: CDS2 (101651217), CDS1 (101653233).
  Phosphatidylcholine <=> Phosphatidate. Phosphatidylcholine + H2O <=> Phosphatidate + Choline (R01310, EC 3.1.4.4). Catalysed by phospholipase D1/2: PLD1, PLD2; phospholipase D3/4: PLD4, PLD3.
  Phosphatidate <=> 1-Acyl-sn-glycerol 3-phosphate. Phosphatidate + CoA <=> 1-Acyl-sn-glycerol 3-phosphate + Acyl-CoA (R02241, EC 2.3.1.51). Catalysed by lysophosphatidate acyltransferase: AGPAT2 (101653297), AGPAT1 (101664056); lysocardiolipin and lysophospholipid acyltransferase: LCLAT1 (101640517); lysophospholipid acyltransferase 1/2: MBOAT2 (101639890), MBOAT1 (101645443); lysophosphatidic acid acyltransferase / lysophosphatidylinositol acyltransferase: AGPAT4 (101639627), AGPAT3 (101646409); lysophosphatidiate acyltransferase: AGPAT5 (101661327).
  1,2-Diacyl-sn-glycerol <=> Phosphatidate. ATP + 1,2-Diacyl-sn-glycerol <=> ADP + Phosphatidate (R02240, EC 2.7.1.107). Catalysed by diacylglycerol kinase (ATP): DGKZ (101640288), DGKG (101643023), DGKQ (101649242), DGKI (101653249), DGKD (101656156), DGKH (101657626), DGKB (101658249), DGKK (101658286), DGKA (101664107), DGKE (101664338).
  Links Triacylglycerol and 1,2-Diacyl-sn-glycerol. Triacylglycerol + CoA <=> 1,2-Diacyl-sn-glycerol + Acyl-CoA (R02251, EC 2.3.1.20). Catalysed by diacylglycerol O-acyltransferase 1: DGAT1 (101652239); diacylglycerol O-acyltransferase 2: 101643400, DGAT2 (101650984); 2-acylglycerol O-acyltransferase 3: MOGAT3 (101639741).
  Phosphatidylcholine <=> (9Z,12Z,15Z)-Octadecatrienoic acid. Phosphatidylcholine + H2O <=> 1-Acyl-sn-glycero-3-phosphocholine + (9Z,12Z,15Z)-Octadecatrienoic acid (R07859, EC 3.1.1.4). Catalysed by secretory phospholipase A2: PLA2G12B (101639298), PLA2G12A (101643393), PLA2G2F (101647317), 101647629, 101647942, 101650543, 101653471, PLA2G1B (101654316), PLA2G3 (101659806); phospholipase B1, membrane-associated: 101654748, 101655063; cytosolic phospholipase A2: PLA2G4E (101643951), PLA2G4D (101644594), PLA2G4F (101645229), PLA2G4A (101653474); calcium-independent phospholipase A2: PLA2G6 (101638035); HRAS-like suppressor 3: 101645350.
  Phosphatidylcholine <=> (9Z,12Z,15Z)-Octadecatrienoic acid. Phosphatidylcholine + H2O <=> 2-Acyl-sn-glycero-3-phosphocholine + (9Z,12Z,15Z)-Octadecatrienoic acid (R07860, EC 3.1.1.32). Catalysed by HRAS-like suppressor 3: 101645350.
  Phosphatidylethanolamine <=> 1,2-Diacyl-sn-glycerol. Phosphatidylethanolamine + H2O <=> 1,2-Diacyl-sn-glycerol + Ethanolamine phosphate (R02052, EC 3.1.4.62). Catalysed by sphingomyelin synthase / ceramide phosphoethanolamine synthase / phosphatidylethanolamine phospholipase C: SGMS1 (101641498), SGMS2 (101645512); ceramide phosphoethanolamine synthase / phosphatidylethanolamine phospholipase C: SAMD8 (101649581).
  Phosphatidylethanolamine <=> Phosphatidyl-N-methylethanolamine. S-Adenosyl-L-methionine + Phosphatidylethanolamine <=> S-Adenosyl-L-homocysteine + Phosphatidyl-N-methylethanolamine (R02056, EC 2.1.1.17). Catalysed by phosphatidylethanolamine/phosphatidyl-N-methylethanolamine N-methyltransferase: PEMT (101643114).
  Phosphatidyl-N-methylethanolamine <=> Phosphatidyl-N-dimethylethanolamine. S-Adenosyl-L-methionine + Phosphatidyl-N-methylethanolamine <=> S-Adenosyl-L-homocysteine + Phosphatidyl-N-dimethylethanolamine (R03424, EC 2.1.1.71). Catalysed by phosphatidylethanolamine/phosphatidyl-N-methylethanolamine N-methyltransferase: PEMT.
  Phosphatidyl-N-dimethylethanolamine <=> Phosphatidylcholine. S-Adenosyl-L-methionine + Phosphatidyl-N-dimethylethanolamine <=> S-Adenosyl-L-homocysteine + Phosphatidylcholine (R01320, EC 2.1.1.71). Catalysed by phosphatidylethanolamine/phosphatidyl-N-methylethanolamine N-methyltransferase: PEMT.
  Phosphatidylethanolamine <=> 1,2-Diacyl-sn-glycerol. CDP-ethanolamine + 1,2-Diacyl-sn-glycerol <=> CMP + Phosphatidylethanolamine (R02057, EC 2.7.8.1). Catalysed by ethanolaminephosphotransferase: SELENOI (101649962); choline/ethanolamine phosphotransferase: CEPT1 (101637912).
  Phosphatidylserine <=> Phosphatidylethanolamine. Phosphatidylethanolamine + L-Serine <=> Phosphatidylserine + Ethanolamine (R07376, EC 2.7.8.29). Catalysed by phosphatidylserine synthase 2: PTDSS2 (101646133).
  ADP <=> ATP. ATP + NDP <=> ADP + Nucleoside triphosphate (R00331, EC 2.7.4.6). Catalysed by nucleoside-diphosphate kinase: NME6 (101640583), 101641821, 101641943, 101641946, NME4 (101648051), NME7 (101649931), NME3 (101656487), 101656602, 101657254, 101662345, 105978193, 105978329, 105979368, 115870710; adenylate/nucleoside-diphosphate kinase: AK9 (101658328).
  L-Ornithine <=> L-Glutamate 5-semialdehyde. L-Ornithine + 2-Oxoglutarate <=> L-Glutamate 5-semialdehyde + L-Glutamate (R00667, EC 2.6.1.13). Catalysed by ornithine--oxo-acid transaminase: OAT (101654693).
  L-Glutamate 5-semialdehyde <=> L-Glutamyl 5-phosphate. L-Glutamate 5-semialdehyde + Orthophosphate + NADP+ <=> L-Glutamyl 5-phosphate + NADPH + H+ (R03313, EC 1.2.1.41). Catalysed by delta-1-pyrroline-5-carboxylate synthetase: ALDH18A1.
  L-Ornithine <=> Putrescine. L-Ornithine <=> Putrescine + CO2 (R00670, EC 4.1.1.17). Catalysed by ornithine decarboxylase: 101641417, ODC1 (101644176).
  N-Methylputrescine <=> 1-Methylpyrrolinium. N-Methylputrescine + Oxygen + H+ <=> 1-Methylpyrrolinium + Hydrogen peroxide + Ammonia (R04027, EC 1.4.3.21). Catalysed by primary-amine oxidase: 101638602, 101661324.
  S-Adenosylmethioninamine + Putrescine <=> Spermidine. S-Adenosylmethioninamine + Putrescine <=> 5'-Methylthioadenosine + Spermidine (R01920, EC 2.5.1.16). Catalysed by spermidine synthase: SRM (101640589), 101647712.
  sn-Glycerol 3-phosphate <=> Glycerone phosphate. sn-Glycerol 3-phosphate + NAD+ <=> Glycerone phosphate + NADH + H+ (R00842, EC 1.1.1.8). Catalysed by glycerol-3-phosphate dehydrogenase (NAD+): GPD1 (101641551), GPD1L (101646151), 101648739.
  sn-Glycerol 3-phosphate <=> Glycerone phosphate. sn-Glycerol 3-phosphate + FAD <=> Glycerone phosphate + FADH2 (R00848, EC 1.1.5.3). Catalysed by glycerol-3-phosphate dehydrogenase: GPD2 (101656272).
  sn-Glycerol 3-phosphate <=> 1-Acyl-sn-glycerol 3-phosphate. sn-Glycerol 3-phosphate + Acyl-CoA <=> 1-Acyl-sn-glycerol 3-phosphate + CoA (R00851, EC 2.3.1.15). Catalysed by glycerol-3-phosphate O-acyltransferase 1/2: GPAM (101643689), GPAT2 (101646360); glycerol-3-phosphate O-acyltransferase 3/4: GPAT4 (101641121), GPAT3 (101642240).
  D-Ribulose 5-phosphate <=> D-Xylulose 5-phosphate (R01529, EC 5.1.3.1). Catalysed by ribulose-phosphate 3-epimerase: RPE (101650636), 101651713.
  4-Hydroxy-3-polyprenylbenzoate <=> 3,4-Dihydroxy-5-polyprenylbenzoate. 4-Hydroxy-3-polyprenylbenzoate + 2 Reduced [2Fe-2S] ferredoxin + Oxygen + 2 H+ <=> 3,4-Dihydroxy-5-polyprenylbenzoate + 2 Oxidized [2Fe-2S] ferredoxin + H2O (R08770, EC 1.14.15.45). Catalysed by 4-hydroxy-3-polyprenylbenzoate 5-hydroxylase / 2-methoxy-6-polyprenylphenol 4-hydroxylase: COQ6 (101663777).
  3,4-Dihydroxy-5-polyprenylbenzoate <=> 3-Methoxy-4-hydroxy-5-polyprenylbenzoate. 3,4-Dihydroxy-5-polyprenylbenzoate + S-Adenosyl-L-methionine <=> 3-Methoxy-4-hydroxy-5-polyprenylbenzoate + S-Adenosyl-L-homocysteine (R08771, EC 2.1.1.114). Catalysed by polyprenyldihydroxybenzoate methyltransferase / 3-demethylubiquinol 3-O-methyltransferase: COQ3 (101652108).
  3-Methoxy-4-hydroxy-5-polyprenylbenzoate <=> 2-Polyprenyl-6-methoxyphenol. 3-Methoxy-4-hydroxy-5-polyprenylbenzoate <=> 2-Polyprenyl-6-methoxyphenol + CO2 (R08772, EC 4.1.1.130). Catalysed by 4-hydroxy-3-methoxy-5-polyprenylbenzoate decarboxylase: COQ4 (101640620).
  2-Polyprenyl-6-methoxyphenol <=> 2-Polyprenyl-6-methoxy-1,4-benzoquinone. 2-Polyprenyl-6-methoxyphenol + Oxygen <=> 2-Polyprenyl-6-methoxy-1,4-benzoquinone + H2O (R08773, EC 1.14.13.-). Catalysed by 4-hydroxy-3-polyprenylbenzoate 5-hydroxylase / 2-methoxy-6-polyprenylphenol 4-hydroxylase: COQ6.
  2-Polyprenyl-6-methoxy-1,4-benzoquinone <=> 2-Polyprenyl-3-methyl-6-methoxy-1,4-benzoquinone. 2-Polyprenyl-6-methoxy-1,4-benzoquinone + S-Adenosyl-L-methionine <=> 2-Polyprenyl-3-methyl-6-methoxy-1,4-benzoquinone + S-Adenosyl-L-homocysteine (R08774). Catalysed by 2-methoxy-6-polyprenyl-1,4-benzoquinol methylase: COQ5.
  2-Polyprenyl-3-methyl-6-methoxy-1,4-benzoquinone <=> 2-Polyprenyl-3-methyl-5-hydroxy-6-methoxy-1,4-benzoquinone. 2-Polyprenyl-3-methyl-6-methoxy-1,4-benzoquinone + Reduced acceptor + Oxygen <=> 2-Polyprenyl-3-methyl-5-hydroxy-6-methoxy-1,4-benzoquinone + Acceptor + H2O (R08775, EC 1.14.13.-). Catalysed by 3-demethoxyubiquinol 3-hydroxylase: COQ7, 101654257.
  2-Polyprenyl-3-methyl-5-hydroxy-6-methoxy-1,4-benzoquinone <=> Ubiquinone. 2-Polyprenyl-3-methyl-5-hydroxy-6-methoxy-1,4-benzoquinone + S-Adenosyl-L-methionine <=> Ubiquinone + S-Adenosyl-L-homocysteine (R08781, EC 2.1.1.64). Catalysed by polyprenyldihydroxybenzoate methyltransferase / 3-demethylubiquinol 3-O-methyltransferase: COQ3.
  2-Polyprenyl-3-methyl-6-methoxy-1,4-benzoquinone <=> 2-Polyprenyl-3-methyl-5-hydroxy-6-methoxy-1,4-benzoquinone. 2-Polyprenyl-3-methyl-6-methoxy-1,4-benzoquinone + NADH + Oxygen <=> 2-Polyprenyl-3-methyl-5-hydroxy-6-methoxy-1,4-benzoquinone + NAD+ + H2O (R13408, EC 1.14.13.253). Catalysed by 3-demethoxyubiquinone 3-hydroxylase (NADH): COQ7, 101654257.
  D-Fructose 6-phosphate <=> D-Fructose 1,6-bisphosphate. ATP + D-Fructose 6-phosphate <=> ADP + D-Fructose 1,6-bisphosphate (R00756, EC 2.7.1.11). Catalysed by 6-phosphofructokinase 1: PFKL (101641467), PFKM (101653492), PFKP (101660140).
  D-Fructose 1,6-bisphosphate <=> Glycerone phosphate + D-Glyceraldehyde 3-phosphate (R01068, EC 4.1.2.13). Catalysed by fructose-bisphosphate aldolase, class I: ALDOA (101642156), 101646873, ALDOB (101648892), 101651515, ALDOC (101656289).
  D-Glyceraldehyde 3-phosphate <=> Glycerone phosphate (R01015, EC 5.3.1.1). Catalysed by triosephosphate isomerase (TIM): TPI1 (101638604).
  D-Glyceraldehyde 3-phosphate <=> 3-Phospho-D-glyceroyl phosphate. D-Glyceraldehyde 3-phosphate + Orthophosphate + NAD+ <=> 3-Phospho-D-glyceroyl phosphate + NADH + H+ (R01061, EC 1.2.1.12). Catalysed by glyceraldehyde 3-phosphate dehydrogenase (phosphorylating): 101640691, 101644672, 101645056, 101652412, 101652698, 101659821, GAPDH (101659943), 105978642, 105979225, 115871329; glyceraldehyde-3-phosphate dehydrogenase (phosphorylating), spermatogenic: GAPDHS (101655824).
  D-Glyceraldehyde 3-phosphate + D-Fructose 6-phosphate <=> D-Erythrose 4-phosphate + D-Xylulose 5-phosphate. D-Fructose 6-phosphate + D-Glyceraldehyde 3-phosphate <=> D-Erythrose 4-phosphate + D-Xylulose 5-phosphate (R01067, EC 2.2.1.1). Catalysed by transketolase: TKTL2 (101649198), TKT (101649776), TKTL1 (101662108).
  D-Glyceraldehyde 3-phosphate + Sedoheptulose 7-phosphate <=> D-Xylulose 5-phosphate + D-Ribose 5-phosphate. Sedoheptulose 7-phosphate + D-Glyceraldehyde 3-phosphate <=> D-Ribose 5-phosphate + D-Xylulose 5-phosphate (R01641, EC 2.2.1.1). Catalysed by transketolase: TKTL2, TKT, TKTL1.
  D-Ribose 5-phosphate <=> 5-Phospho-alpha-D-ribose 1-diphosphate. ATP + D-Ribose 5-phosphate <=> AMP + 5-Phospho-alpha-D-ribose 1-diphosphate (R01049, EC 2.7.6.1). Catalysed by ribose-phosphate pyrophosphokinase: PRPS1 (101651382), PRPS1L1 (101661398), PRPS2 (101663112).
  D-Ribose 5-phosphate <=> D-Ribulose 5-phosphate (R01056, EC 5.3.1.6). Catalysed by ribose 5-phosphate isomerase A: RPIA (101647233).
  D-Glyceraldehyde 3-phosphate + Sedoheptulose 7-phosphate <=> D-Erythrose 4-phosphate + D-Fructose 6-phosphate. Sedoheptulose 7-phosphate + D-Glyceraldehyde 3-phosphate <=> D-Erythrose 4-phosphate + D-Fructose 6-phosphate (R08575, EC 2.2.1.2). Catalysed by transaldolase: TALDO1 (101638041).
  D-Fructose 6-phosphate <=> D-Fructose 1,6-bisphosphate. D-Fructose 1,6-bisphosphate + H2O <=> D-Fructose 6-phosphate + Orthophosphate (R00762, EC 3.1.3.11). Catalysed by fructose-1,6-bisphosphatase I: 101648213, FBP1 (101663147).
  L-2-Aminoadipate <=> 2-Oxoadipate. L-2-Aminoadipate + 2-Oxoglutarate <=> 2-Oxoadipate + L-Glutamate (R01939, EC 2.6.1.39). Catalysed by kynurenine/2-aminoadipate aminotransferase: AADAT (101646612).
  2-Oxoadipate <=> Glutaryl-CoA. 2-Oxoadipate + CoA + NAD+ <=> Glutaryl-CoA + CO2 + NADH + H+ (R01933, EC 1.2.1.-). Catalysed by dihydrolipoyl dehydrogenase: DLD; 2-oxoglutarate dehydrogenase E2 component (dihydrolipoamide succinyltransferase): DLST, 101649035; 2-oxoadipate dehydrogenase E1 component: DHTKD1 (101656724).
  Glutaryl-CoA <=> Crotonoyl-CoA. Glutaryl-CoA + Electron-transferring flavoprotein <=> Crotonoyl-CoA + Reduced electron-transferring flavoprotein + CO2 (R02488, EC 1.3.8.6). Catalysed by glutaryl-CoA dehydrogenase: GCDH (101652151).
  L-2-Aminoadipate 6-semialdehyde <=> N6-(L-1,3-Dicarboxypropyl)-L-lysine. N6-(L-1,3-Dicarboxypropyl)-L-lysine + NAD+ + H2O <=> L-Glutamate + L-2-Aminoadipate 6-semialdehyde + NADH + H+ (R02313, EC 1.5.1.9). Catalysed by alpha-aminoadipic semialdehyde synthase: AASS (101659941).
